A KEGG organism pathway
Organism: Listeria monocytogenes SLCC2376 (serotype 4c) (Prokaryotes > Bacteria > Bacilli > Listeria)
Projected from a reference pathway through KEGG orthologs, so not all of it need apply to this organism.

Interactions and regulation (reference wiring, genes placed by orthology):
  moaD binds moeB.
  moaD activates moaE.
  LMOSLCC2376_1552 [iscS]/LMOSLCC2376_1468 [iscS]/LMOSLCC2376_1977 [iscS] activates moeB.
  LMOSLCC2376_1552 [iscS]/LMOSLCC2376_1468 [iscS]/LMOSLCC2376_1977 [iscS] activates thiI.

Genes:
  LMOSLCC2376_1552: aminotransferase, class V [K04487; EC 2.8.1.7]
  LMOSLCC2376_1468: aminotransferase, class V / carbon-sulfur lyase [K04487; EC 2.8.1.7]
  LMOSLCC2376_1977: carbon-sulfur lyase [K04487; EC 2.8.1.7]
  trmU (LMOSLCC2376_1467): tRNA (5-methylaminomethyl-2-thiouridylate)-methyltransferase [K00566; EC 2.8.1.13]
  moaE (LMOSLCC2376_1017): molybdenum cofactor biosynthesis protein E [K03635; EC 2.8.1.12]
  moaA (LMOSLCC2376_1020): molybdenum cofactor biosynthesis protein A [K03639; EC 4.1.99.22]
  moaD (LMOSLCC2376_1018): molybdenum cofactor biosynthesis protein D [K03636]
  moeB (LMOSLCC2376_1022): molybdopterin biosynthesis protein [K21029; EC 2.7.7.80]
  moaC (LMOSLCC2376_1019): molybdenum cofactor biosynthesis protein C [K03637; EC 4.6.1.17]
  moaB (LMOSLCC2376_1021): molybdenum cofactor biosynthesis protein B [K03638; EC 2.7.7.75]
  thiI (LMOSLCC2376_1551): thiamine biosynthesis protein [K03151; EC 2.8.1.4]

Name of this pathway: Sulfur relay system - Listeria monocytogenes SLCC2376 (serotype 4c)
KEGG pathway lmon04122
Class: Genetic Information Processing > Folding, sorting and degradation
